PaL2_transposed_filled_constrained (YahyaFarooqi/AntiGEM): Tyrosine, Tryptophan, and Phenylalanine Metabolism
Organism: Bacillus subtilis subsp. subtilis str. 168
12 reactions and 13 genes.
The model file names no subsystems; reactions are grouped by the subsystem or pathway that their identifiers have in BiGG, VMH, KEGG or MetaCyc, so a group may be only a fragment of its pathway.

reaction | equation | compartment | EC | gene rule | PMID
DDPA: 3-deoxy-D-arabino-heptulosonate 7-phosphate synthetase | D-Erythrose 4-phosphate + H2O + Phosphoenolpyruvate -> 2-Dehydro-3-deoxy-D-arabino-heptonate 7-phosphate + Phosphate | cytosol | 2.5.1.54 | aroX | -
DHQS: 3-dehydroquinate synthase | 2-Dehydro-3-deoxy-D-arabino-heptonate 7-phosphate -> 3-Dehydroquinate + Phosphate | cytosol | 4.2.3.4 | aroB | -
DHQTi: 3-dehydroquinate dehydratase, irreversible | 3-Dehydroquinate -> 3-Dehydroshikimate + H2O | cytosol | 4.2.1.10 | aroC | -
SHK3Dr: Shikimate dehydrogenase | 3-Dehydroshikimate + H+ + NADPH -> NADP+ + Shikimate | cytosol | 1.1.1.25, 1.1.1.282 | aroE | -
SHKK: Shikimate kinase | ATP + Shikimate -> ADP + H+ + Shikimate 5-phosphate | cytosol | 2.7.1.71 | aroK | -
PSCVT: 3-phosphoshikimate 1-carboxyvinyltransferase | Phosphoenolpyruvate + Shikimate 5-phosphate -> 5-O-(1-Carboxyvinyl)-3-phosphoshikimate + Phosphate | cytosol | 2.5.1.19 | aroA | -
CHORS: Chorismate synthase | 5-O-(1-Carboxyvinyl)-3-phosphoshikimate -> Chorismate + Phosphate | cytosol | 4.2.3.5 | aroF | -
CHORM: Chorismate mutase | Chorismate -> Prephenate | cytosol | 5.4.99.5 | aroH or thrR or aroX | -
PPND: Prephenate dehydrogenase | NAD+ + Prephenate -> 3-(4-Hydroxyphenyl)pyruvate + CO2 + NADH | cytosol | 1.3.1.12 | tyrA | -
TYRTA: Tyrosine transaminase | 3-(4-Hydroxyphenyl)pyruvate + L-Glutamate -> 2-Oxoglutarate + L-Tyrosine | cytosol | 2.6.1.57, 2.6.1.5, 2.6.1.9, 2.6.1.1 | hisC or hisH | -
PPNDH: Prephenate dehydratase | H+ + Prephenate -> CO2 + H2O + Phenylpyruvate | cytosol | 4.2.1.91, 4.2.1.51 | pheA | -
PHETA1: Phenylalanine transaminase | L-Glutamate + Phenylpyruvate -> 2-Oxoglutarate + L-Phenylalanine | cytosol | 2.6.1.57, 2.6.1.5, 2.6.1.9, 2.6.1.1 | hisC or hisH | -